Amino acids and related molecules in Catenibacterium mitsuokai DSM 15897
Subsystem of EMBL GEMs Catenibacterium mitsuokai DSM 15897, a genome-scale metabolic model of Catenibacterium mitsuokai DSM 15897. It holds 5 reactions and 3 genes.
The model file names no subsystems; reactions are grouped by the subsystem or pathway that their identifiers have in BiGG, VMH, KEGG or MetaCyc, so a group may be only a fragment of its pathway.

reaction | equation | compartment | EC | gene rule | PMID
Tetrahydrodipicolinate acetyltransferase | Acetyl-CoA + H2O + 2,3,4,5-Tetrahydrodipicolinate → CoA + N Acetyl L 2 amino 6 oxopimelate | cytosol | 2.3.1.-, 2.3.1.89 | dapD [WP_006505521_1] | -
Acetyl L L diaminopimelate aminotransferase | L-Glutamate + N Acetyl L 2 amino 6 oxopimelate → 2-Oxoglutarate + N6 Acetyl LL 2 6 diaminopimelate | cytosol | - | - | -
N6 acetyl LL 2 6 diaminoheptanedioate amidohydrolase | H2O + N6 Acetyl LL 2 6 diaminopimelate ⇌ LL-2,6-Diaminoheptanedioate + Acetate | cytosol | - | NQ499_RS11295 [WP_006505520_1] | -
Phosphoribosyl AMP cyclohydrolase | H+ + H2O + 1-(5-Phosphoribosyl)-AMP → 1-(5-Phosphoribosyl)-5-[(5-phosphoribosylamino)methylideneamino]imidazole-4-carboxamide | cytosol | 3.5.4.19 | hisIE [WP_006506050_1] | -
O succinylhomoserine lyase  methanethiol | O-Succinyl-L-homoserine + Methanethiol → H+ + L-Methionine + Succinate | cytosol | 4.2.99.9 | - | -

Genes: NQ499_RS11295, dapD, hisIE